Nucleotide metabolism - Saccharolobus sp. E5-1-F
KEGG pathway sule01232
Organism: Saccharolobus sp. E5-1-F (Prokaryotes > Archaea > Thermoproteota > Saccharolobus)
Derived from the reference map by orthology, which does not show that the pathway is active here.
Class: Pathway map

## Deoxyribonucleotide biosynthesis, ADP/GDP/CDP/UDP => dATP/dGTP/dCTP/dUTP (module M00053, complete in this genome)
(1) ADP => dADP. dADP + Thioredoxin disulfide + H2O <=> Thioredoxin + ADP (R02017, EC 1.17.4.1). Catalysed by ribonucleoside-diphosphate reductase alpha chain: GFS03_07245; ribonucleoside-diphosphate reductase beta chain: GFS03_03010.
(2) dADP <=> dATP. ATP + dADP <=> ADP + dATP (R01137, EC 2.7.4.6). Catalysed by nucleoside-diphosphate kinase: GFS03_10465.
(3) New starting compound: GDP => dGDP. dGDP + Thioredoxin disulfide + H2O <=> GDP + Thioredoxin (R02019, EC 1.17.4.1). Catalysed by ribonucleoside-diphosphate reductase alpha chain: GFS03_07245; ribonucleoside-diphosphate reductase beta chain: GFS03_03010.
(4) dGDP <=> dGTP. ATP + dGDP <=> ADP + dGTP (R01857, EC 2.7.4.6). Catalysed by nucleoside-diphosphate kinase: GFS03_10465.
(5) New starting compound: CDP => dCDP. dCDP + Thioredoxin disulfide + H2O <=> Thioredoxin + CDP (R02024, EC 1.17.4.1). Catalysed by ribonucleoside-diphosphate reductase alpha chain: GFS03_07245; ribonucleoside-diphosphate reductase beta chain: GFS03_03010.
(6) dCDP <=> dCTP. ATP + dCDP <=> ADP + dCTP (R02326, EC 2.7.4.6). Catalysed by nucleoside-diphosphate kinase: GFS03_10465.
(7) New starting compound: UDP <=> dUDP. dUDP + Thioredoxin disulfide + H2O <=> Thioredoxin + UDP (R02018, EC 1.17.4.1). Catalysed by ribonucleoside-diphosphate reductase alpha chain: GFS03_07245; ribonucleoside-diphosphate reductase beta chain: GFS03_03010.
(8) dUDP <=> dUTP. ATP + dUDP <=> ADP + dUTP (R02331, EC 2.7.4.6). Catalysed by nucleoside-diphosphate kinase: GFS03_10465.

## Pyrimidine ribonucleotide biosynthesis, UMP => UDP/UTP,CDP/CTP (module M00052, complete in this genome)
(1) UMP <=> UDP. ATP + UMP <=> ADP + UDP (R00158, EC 2.7.4.22). Catalysed by uridylate kinase: GFS03_07015.
(2) UDP <=> UTP. ATP + UDP <=> ADP + UTP (R00156, EC 2.7.4.6). Catalysed by nucleoside-diphosphate kinase: GFS03_10465.
(3) UTP => CTP. ATP + UTP + Ammonia <=> ADP + Orthophosphate + CTP (R00571, EC 6.3.4.2). Catalysed by CTP synthase: GFS03_10605. Alternatively: ATP + UTP + L-Glutamine + H2O <=> ADP + Orthophosphate + CTP + L-Glutamate (R00573, EC 6.3.4.2). Catalysed by CTP synthase: GFS03_10605.
(4) CTP <=> CDP. ATP + CDP <=> ADP + CTP (R00570, EC 2.7.4.6). Catalysed by nucleoside-diphosphate kinase: GFS03_10465.

## Adenine ribonucleotide biosynthesis, IMP => ADP,ATP (module M00049, complete in this genome)
(1) IMP => N6-(1,2-Dicarboxyethyl)-AMP. GTP + IMP + L-Aspartate <=> GDP + Orthophosphate + N6-(1,2-Dicarboxyethyl)-AMP (R01135, EC 6.3.4.4). Catalysed by adenylosuccinate synthase: GFS03_10395.
(2) N6-(1,2-Dicarboxyethyl)-AMP => AMP. N6-(1,2-Dicarboxyethyl)-AMP <=> Fumarate + AMP (R01083, EC 4.3.2.2). Catalysed by adenylosuccinate lyase: GFS03_10410.
(3) AMP <=> ADP. ATP + AMP <=> 2 ADP (R00127, EC 2.7.4.3). Catalysed by adenylate kinase: GFS03_08090; adenylate kinase: GFS03_09250.
(4) ADP <=> ATP. ATP + NDP <=> ADP + Nucleoside triphosphate (R00331, EC 2.7.4.6). Catalysed by nucleoside-diphosphate kinase: GFS03_10465.

## Pyrimidine deoxyribonucleotide biosynthesis, UDP => dTTP (module M00938, partly present)
(1) UDP <=> dUDP. Reaction R02018 (GFS03_07245, GFS03_03010), as in step 7 of module M00053.
(2) dUDP <=> dUTP. Reaction R02331 (GFS03_10465), as in step 8 of module M00053.
(3) dUTP => dUMP. Reaction R02100. No gene is listed for this step.
(4) dUMP => dTMP. 5,10-Methylenetetrahydrofolate + dUMP + NADPH + H+ <=> Tetrahydrofolate + dTMP + NADP+ (R06613, EC 2.1.1.148). Catalysed by thymidylate synthase (FAD): GFS03_09980.
(5) dTMP => dTDP. ATP + dTMP <=> ADP + dTDP (R02094, EC 2.7.4.9). Catalysed by dTMP kinase: GFS03_03395, tmk (GFS03_03400), tmk (GFS03_07610).
(6) dTDP <=> dTTP. ATP + dTDP <=> ADP + dTTP (R02093, EC 2.7.4.6). Catalysed by nucleoside-diphosphate kinase: GFS03_10465.

## Guanine ribonucleotide biosynthesis, IMP => GDP,GTP (module M00050, partly present)
(1) IMP => Xanthosine 5'-phosphate. Reaction R01130. No gene is listed for this step.
(2) Xanthosine 5'-phosphate => GMP. ATP + Xanthosine 5'-phosphate + Ammonia <=> AMP + Diphosphate + GMP (R01230, EC 6.3.5.2). Catalysed by GMP synthase (glutamine-hydrolysing): GFS03_02745, GFS03_11635. Alternatively: ATP + Xanthosine 5'-phosphate + L-Glutamine + H2O <=> AMP + Diphosphate + GMP + L-Glutamate (R01231, EC 6.3.5.2). Catalysed by GMP synthase (glutamine-hydrolysing): GFS03_02745, GFS03_11635.
(3) GMP <=> GDP. Reaction R00332. No gene is listed for this step.
(4) GDP <=> GTP. ATP + GDP <=> ADP + GTP (R00330, EC 2.7.4.6). Catalysed by nucleoside-diphosphate kinase: GFS03_10465.

## Further reactions
  Cytosine => Uracil. Cytosine + H2O <=> Uracil + Ammonia (R00974, EC 3.5.4.1). Catalysed by cytosine/creatinine deaminase: GFS03_00255.
  Uracil => UMP. UMP + Diphosphate <=> Uracil + 5-Phospho-alpha-D-ribose 1-diphosphate (R00966, EC 2.4.2.9). Catalysed by uracil phosphoribosyltransferase: GFS03_10450.
  CMP <=> CDP. ATP + CMP <=> ADP + CDP (R00512, EC 2.7.4.25). Catalysed by CMP/dCMP kinase: GFS03_08105.
  dUMP => dUDP. ATP + dUMP <=> ADP + dUDP (R02098, EC 2.7.4.9). Catalysed by dTMP kinase: GFS03_03395, tmk.
  dCMP <=> dCDP. ATP + dCMP <=> ADP + dCDP (R01665, EC 2.7.4.25). Catalysed by CMP/dCMP kinase: GFS03_08105.
  dCTP => dUTP. dCTP + H2O <=> dUTP + Ammonia (R02325, EC 3.5.4.13). Catalysed by dCTP deaminase: GFS03_10665, GFS03_12890.
  ATP => ADP. ATP + H2O <=> ADP + Orthophosphate (R00086, EC 3.6.1.15). Catalysed by nucleoside-triphosphatase: GFS03_01465.
  XTP => Xanthosine 5'-phosphate. XTP + H2O <=> Xanthosine 5'-phosphate + Diphosphate (R02720, EC 3.6.1.66). Catalysed by XTP/dITP diphosphohydrolase: GFS03_09420.
  dIDP <=> dITP. ATP + dIDP <=> ADP + dITP (R03530, EC 2.7.4.6). Catalysed by nucleoside-diphosphate kinase: GFS03_10465.
  dITP => 2'-Deoxyinosine 5'-phosphate. dITP + H2O <=> 2'-Deoxyinosine 5'-phosphate + Diphosphate (R03531, EC 3.6.1.66). Catalysed by XTP/dITP diphosphohydrolase: GFS03_09420.
  XTP => XDP. XTP + H2O <=> XDP + Orthophosphate (R12589, EC 3.6.1.73). Catalysed by inosine/xanthosine triphosphatase: GFS03_01775.
  ITP => IDP. ITP + H2O <=> IDP + Orthophosphate (R00719, EC 3.6.1.73). Catalysed by inosine/xanthosine triphosphatase: GFS03_01775.
  IDP <=> ITP. ATP + IDP <=> ADP + ITP (R00722, EC 2.7.4.6). Catalysed by nucleoside-diphosphate kinase: GFS03_10465.
  dAMP <=> dADP. ATP + dAMP <=> ADP + dADP (R01547, EC 2.7.4.3). Catalysed by adenylate kinase: GFS03_08090; adenylate kinase: GFS03_09250.

## Modules complete in this genome
  Adenine ribonucleotide biosynthesis, IMP => ADP,ATP (M00049)
  Pyrimidine ribonucleotide biosynthesis, UMP => UDP/UTP,CDP/CTP (M00052)
  Deoxyribonucleotide biosynthesis, ADP/GDP/CDP/UDP => dATP/dGTP/dCTP/dUTP (M00053)
